One carbon pool by folate in an organism or community that the file does not name
Subsystem of 1496.2554.PATRIC.KEGGprot.bhi (csbl/cdifficile_diet_interactions), a genome-scale metabolic model of an organism or community that the file does not name. It holds 14 reactions and 8 genes.
The model file names no subsystems; reactions are grouped by the subsystem or pathway that their identifiers have in BiGG, VMH, KEGG or MetaCyc, so a group may be only a fragment of its pathway.
Identifiers like cdf:CD630_34560 are KEGG genes, often of other species, which seem to stand in for this genome's matching genes.

1. 5-Formyltetrahydrofolate Cyclo-Ligase, EC 6.3.3.2
   5-Formyltetrahydrofolate + ATP => ADP + Phosphate + 5-10-Methenyltetrahydrofolate  (cytosol)
   Genes: cdf:CD630_34560

2. Methenyltetrahydrofolate Cyclohydrolase, EC 3.5.4.9
   H+ + 10-Formyltetrahydrofolate <=> 5-10-Methenyltetrahydrofolate + H2O  (cytosol)
   Genes: pdc:CDIF630_00836

3. Methylenetetrahydrofolate Dehydrogenase (Nadp+), EC 1.5.1.5
   NADPH + 5-10-Methenyltetrahydrofolate <=> NADP + 5-10-Methylenetetrahydrofolate  (cytosol)
   Genes: pdc:CDIF630_00836

4. 5-Methyltetrahydrofolate:Nad+ Oxidoreductase, EC 1.5.1.20
   NADH + H+ + 5-10-Methylenetetrahydrofolate <=> NAD + 5-Methyltetrahydrofolate  (cytosol)
   Genes: tid:Thein_1161 or pdc:CDIF630_00838

5. 5,10-methylenetetrahydrofolate reductase (FADH)-(NADP), EC 1.5.1.20
   NADPH + H+ + 5-10-Methylenetetrahydrofolate <=> NADP + 5-Methyltetrahydrofolate  (cytosol)
   Genes: tid:Thein_1161 or pdc:CDIF630_00838

6. 5-Formiminotetrahydrofolate ammonia-lyase (cyclizing), EC 4.3.1.4
   5-Formiminotetrahydrofolate + 2 H+ <=> NH3 + 5-10-Methenyltetrahydrofolate  (cytosol)
   Genes: bbau:AEM51_01765

7. 5-Formyltetrahydrofolate:L-glutamate N-formiminotransferase, EC 2.1.2.5
   L-Glutamate + 5-Formyltetrahydrofolate => N-Formyl-L-glutamate + H+ + Tetrahydrofolate  (cytosol)
   Genes: bbau:AEM51_01765

8. 5,6,7,8-Tetrahydrofolate:Nadp+ Oxidoreductase, EC 1.5.1.3
   Folate + 2 NADPH + 2 H+ <=> 2 NADP + Tetrahydrofolate  (cytosol)
   Genes: magq:MGMAQ_1565 or dat:HRM2_08780

9. 5,6,7,8-tetrahydrofolate:NADP+ oxidoreductase, EC 1.5.1.3
   NADP + Tetrahydrofolate <=> NADPH + H+ + Dihydrofolate  (cytosol)
   Genes: magq:MGMAQ_1565 or dat:HRM2_08780

10. Dihydrofolate:NAD+ oxidoreductase, EC 1.5.1.3
   Dihydrofolate + NAD <=> NADH + H+ + Folate  (cytosol)
   Genes: magq:MGMAQ_1565 or dat:HRM2_08780

11. 5,6,7,8-Tetrahydrofolate:NAD+ oxidoreductase, EC 1.5.1.3
   2 NAD + Tetrahydrofolate <=> 2 NADH + 2 H+ + Folate  (cytosol)
   Genes: magq:MGMAQ_1565 or dat:HRM2_08780

12. Dihydrofolate:NADP+ oxidoreductase, EC 1.5.1.3
   NADP + Dihydrofolate <=> NADPH + H+ + Folate  (cytosol)
   Genes: magq:MGMAQ_1565 or dat:HRM2_08780

13. 5,6,7,8-Tetrahydrofolate:NAD+ oxidoreductase, EC 1.5.1.3
   NADH + H+ + Dihydrofolate <=> NAD + Tetrahydrofolate  (cytosol)
   Genes: magq:MGMAQ_1565 or dat:HRM2_08780

14. Formate--Tetrahydrofolate Ligase, EC 6.3.4.3
   ATP + Formate + Tetrahydrofolate <=> ADP + Phosphate + 10-Formyltetrahydrofolate  (cytosol)
   Genes: cdf:CD630_07180

Genes: pdc:CDIF630_00836, magq:MGMAQ_1565, dat:HRM2_08780, cdf:CD630_34560, tid:Thein_1161, pdc:CDIF630_00838, bbau:AEM51_01765, cdf:CD630_07180